Pathway: Folate biosynthesis - Mycobacterium tuberculosis KZN 1435
KEGG pathway mtb00790
Organism: Mycobacterium tuberculosis KZN 1435 (Prokaryotes > Bacteria > Actinomycetota > Mycobacterium)
Genes are placed on KEGG's reference pathway by orthology. The organism may not use every step.
Class: Metabolism > Metabolism of cofactors and vitamins

Tetrahydrofolate biosynthesis, GTP => THF (module M00126, partly present)
Step 1: GTP => Formamidopyrimidine nucleoside triphosphate. GTP + H2O <=> Formamidopyrimidine nucleoside triphosphate (R00428, EC 3.5.4.16). Catalysed by GTP cyclohydrolase IA: TBMG_03647.
Step 2: Formamidopyrimidine nucleoside triphosphate => 2,5-Diaminopyrimidine nucleoside triphosphate. Formamidopyrimidine nucleoside triphosphate + H2O <=> 2,5-Diaminopyrimidine nucleoside triphosphate + Formate (R05046, EC 3.5.4.16). Catalysed by GTP cyclohydrolase IA: TBMG_03647.
Step 3: 2,5-Diaminopyrimidine nucleoside triphosphate <=> 2,5-Diamino-6-(5'-triphosphoryl-3',4'-trihydroxy-2'-oxopentyl)-amino-4-oxopyrimidine (R05048, EC 3.5.4.16). Catalysed by GTP cyclohydrolase IA: TBMG_03647.
Step 4: 2,5-Diamino-6-(5'-triphosphoryl-3',4'-trihydroxy-2'-oxopentyl)-amino-4-oxopyrimidine => 7,8-Dihydroneopterin 3'-triphosphate. 7,8-Dihydroneopterin 3'-triphosphate + H2O <=> 2,5-Diamino-6-(5'-triphosphoryl-3',4'-trihydroxy-2'-oxopentyl)-amino-4-oxopyrimidine (R04639, EC 3.5.4.16). Catalysed by GTP cyclohydrolase IA: TBMG_03647.
Step 5: 7,8-Dihydroneopterin 3'-triphosphate => Dihydroneopterin phosphate. Reaction R04638. No gene is listed for this step.
Step 6: Dihydroneopterin phosphate => 7,8-Dihydroneopterin. Reaction R04621. No gene is listed for this step.
Step 7: 7,8-Dihydroneopterin => 6-(Hydroxymethyl)-7,8-dihydropterin. 7,8-Dihydroneopterin <=> Glycolaldehyde + 6-(Hydroxymethyl)-7,8-dihydropterin (R03504, EC 4.1.2.25). Catalysed by 7,8-dihydroneopterin aldolase/epimerase/oxygenase: TBMG_03645.
Step 8: 6-(Hydroxymethyl)-7,8-dihydropterin => 6-Hydroxymethyl-7,8-dihydropterin diphosphate. ATP + 6-(Hydroxymethyl)-7,8-dihydropterin <=> AMP + 6-Hydroxymethyl-7,8-dihydropterin diphosphate (R03503, EC 2.7.6.3). Catalysed by 2-amino-4-hydroxy-6-hydroxymethyldihydropteridine diphosphokinase: TBMG_03644.
Step 9: From the product of step 7: 6-(Hydroxymethyl)-7,8-dihydropterin => Dihydropteroate. 6-(Hydroxymethyl)-7,8-dihydropterin + 4-Aminobenzoate <=> Dihydropteroate + H2O (R03066, EC 2.5.1.15). Catalysed by dihydropteroate synthase: TBMG_03646.
Step 10: From the product of step 8: 6-Hydroxymethyl-7,8-dihydropterin diphosphate => Dihydropteroate. 6-Hydroxymethyl-7,8-dihydropterin diphosphate + 4-Aminobenzoate <=> Diphosphate + Dihydropteroate (R03067, EC 2.5.1.15). Catalysed by dihydropteroate synthase: TBMG_03646.
Step 11: Dihydropteroate => Dihydrofolate. ATP + Dihydropteroate + L-Glutamate <=> ADP + Orthophosphate + Dihydrofolate (R02237, EC 6.3.2.12, 6.3.2.17). Catalysed by dihydrofolate synthase / folylpolyglutamate synthase: TBMG_01525.
Step 12: Dihydrofolate <=> Tetrahydrofolate. Tetrahydrofolate + NAD+ <=> Dihydrofolate + NADH + H+ (R00936, EC 1.5.1.3). Catalysed by dihydrofolate reductase: TBMG_01212. Alternatively: Tetrahydrofolate + NADP+ <=> Dihydrofolate + NADPH + H+ (R00939, EC 1.5.1.3). Catalysed by dihydrofolate reductase: TBMG_01212.

Molybdenum cofactor biosynthesis, GTP => molybdenum cofactor (module M00880, partly present)
Step 1: GTP => (8S)-3',8-Cyclo-7,8-dihydroguanosine 5'-triphosphate. GTP + S-Adenosyl-L-methionine + Reduced acceptor <=> (8S)-3',8-Cyclo-7,8-dihydroguanosine 5'-triphosphate + 5'-Deoxyadenosine + L-Methionine + Acceptor (R09394, EC 4.1.99.22). Catalysed by GTP 3',8-cyclase: TBMG_00857, TBMG_03121.
Step 2: (8S)-3',8-Cyclo-7,8-dihydroguanosine 5'-triphosphate => Precursor Z. (8S)-3',8-Cyclo-7,8-dihydroguanosine 5'-triphosphate + H2O <=> Precursor Z + Diphosphate (R11372, EC 4.6.1.17). Catalysed by cyclic pyranopterin monophosphate synthase: TBMG_00855, TBMG_03126, TBMG_03373.
Step 3: Precursor Z => Molybdopterin. Precursor Z + 2 Thiocarboxy-[sulfur-carrier protein] <=> Molybdopterin + 2 Sulfur-carrier protein (R09395, EC 2.8.1.12). Catalysed by molybdopterin synthase catalytic subunit: TBMG_03124, TBMG_03163; MoaE-MoaD fusion protein: TBMG_03372.
Step 4: Molybdopterin => Adenylated molybdopterin. Reaction R09726. No gene is listed for this step.
Step 5: Adenylated molybdopterin => Molybdoenzyme molybdenum cofactor. Adenylated molybdopterin + Molybdate <=> Molybdoenzyme molybdenum cofactor + AMP + H2O (R09735, EC 2.10.1.1). Catalysed by molybdopterin molybdotransferase: TBMG_00439, TBMG_02995.

Further reactions
  GTP => 2,5-Diamino-6-(5-phospho-D-ribosylamino)pyrimidin-4(3H)-one. GTP + 4 H2O <=> Formate + 2,5-Diamino-6-(5-phospho-D-ribosylamino)pyrimidin-4(3H)-one + 2 Orthophosphate (R00425, EC 3.5.4.25). Catalysed by 3,4-dihydroxy 2-butanone 4-phosphate synthase / GTP cyclohydrolase II: TBMG_02052, TBMG_02565.
  7,8-Dihydroneopterin => 7,8-Dihydroxanthopterin. 7,8-Dihydroneopterin + Oxygen <=> 7,8-Dihydroxanthopterin + Formate + Glycolaldehyde (R11037, EC 1.13.11.81). Catalysed by 7,8-dihydroneopterin aldolase/epimerase/oxygenase: TBMG_03645.
  7,8-Dihydroneopterin <=> 7,8-Dihydromonapterin (R11073, EC 5.1.99.8). Catalysed by 7,8-dihydroneopterin aldolase/epimerase/oxygenase: TBMG_03645.
  Dihydrofolate <=> Folate. Dihydrofolate + NAD+ <=> Folate + NADH + H+ (R02235, EC 1.5.1.3). Catalysed by dihydrofolate reductase: TBMG_01212.
  Folate => Tetrahydrofolate. Tetrahydrofolate + 2 NAD+ <=> Folate + 2 NADH + 2 H+ (R00937, EC 1.5.1.3). Catalysed by dihydrofolate reductase: TBMG_01212.
  Tetrahydrofolate <=> THF-L-glutamate. ATP + Tetrahydrofolate + L-Glutamate <=> ADP + Orthophosphate + THF-L-glutamate (R00942, EC 6.3.2.17). Catalysed by dihydrofolate synthase / folylpolyglutamate synthase: TBMG_01525.
  Folate => Tetrahydrofolate. Tetrahydrofolate + 2 NADP+ <=> Folate + 2 NADPH + 2 H+ (R00940, EC 1.5.1.3). Catalysed by dihydrofolate reductase: TBMG_01212.
  Dihydrofolate <=> Folate. Dihydrofolate + NADP+ <=> Folate + NADPH + H+ (R02236, EC 1.5.1.3). Catalysed by dihydrofolate reductase: TBMG_01212.
  4a-Hydroxytetrahydrobiopterin => Dihydrobiopterin. 4a-Hydroxytetrahydrobiopterin <=> Dihydrobiopterin + H2O (R04734, EC 4.2.1.96). Catalysed by 4a-hydroxytetrahydrobiopterin dehydratase: TBMG_00856, TBMG_02822, TBMG_03374.
  7,8-Dihydrobiopterin => Tetrahydrobiopterin. Tetrahydrobiopterin + NADP+ <=> 7,8-Dihydrobiopterin + NADPH + H+ (R11765, EC 1.5.1.3). Catalysed by dihydrofolate reductase: TBMG_01212.
  Molybdoenzyme molybdenum cofactor => Guanylyl molybdenum cofactor. Molybdoenzyme molybdenum cofactor + GTP <=> Guanylyl molybdenum cofactor + Diphosphate (R11581, EC 2.7.7.77). Catalysed by molybdenum cofactor guanylyltransferase: TBMG_01520.
  Molybdoenzyme molybdenum cofactor => Cytidylyl molybdenum cofactor. Molybdoenzyme molybdenum cofactor + CTP <=> Cytidylyl molybdenum cofactor + Diphosphate (R11582, EC 2.7.7.76). Catalysed by molybdenum cofactor cytidylyltransferase: TBMG_00375.
  Chorismate => 4-Amino-4-deoxychorismate. Chorismate + L-Glutamine <=> 4-Amino-4-deoxychorismate + L-Glutamate (R01716, EC 2.6.1.85). Catalysed by para-aminobenzoate synthetase component II: TBMG_00013; para-aminobenzoate synthetase component I: TBMG_02982.
  4-Amino-4-deoxychorismate => 4-Aminobenzoate. 4-Amino-4-deoxychorismate <=> 4-Aminobenzoate + Pyruvate (R05553, EC 4.1.3.38). Catalysed by 4-amino-4-deoxychorismate lyase: TBMG_00826.
  THF-polyglutamate <=> THF-polyglutamate. ATP + THF-polyglutamate(n) + L-Glutamate <=> ADP + Orthophosphate + THF-polyglutamate(n+1) (R04241, EC 6.3.2.17). Catalysed by dihydrofolate synthase / folylpolyglutamate synthase: TBMG_01525.
